# Biosynthesis of secondary metabolites - Pectobacterium odoriferum (part 3 of 3)
KEGG pathway pcv01110
Organism: Pectobacterium odoriferum (Prokaryotes > Bacteria > Enterobacteria > Pectobacterium)
Genes are placed on KEGG's reference pathway by orthology. The organism may not use every step.

## Further reactions
* L-Ornithine <=> Putrescine. L-Ornithine <=> Putrescine + CO2 (R00670, EC 4.1.1.17). Catalysed by ornithine decarboxylase: BCS7_04690.
* S-Adenosylmethioninamine + Putrescine <=> Spermidine. S-Adenosylmethioninamine + Putrescine <=> 5'-Methylthioadenosine + Spermidine (R01920, EC 2.5.1.16). Catalysed by spermidine synthase: BCS7_15865.
* sn-Glycerol 3-phosphate <=> Glycerone phosphate. sn-Glycerol 3-phosphate + NAD+ <=> Glycerone phosphate + NADH + H+ (R00842, EC 1.1.1.94). Catalysed by glycerol-3-phosphate dehydrogenase (NAD(P)+): BCS7_00680.
* sn-Glycerol 3-phosphate <=> Glycerone phosphate. sn-Glycerol 3-phosphate + NADP+ <=> Glycerone phosphate + NADPH + H+ (R00844, EC 1.1.1.94). Catalysed by glycerol-3-phosphate dehydrogenase (NAD(P)+): BCS7_00680.
* sn-Glycerol 3-phosphate <=> Glycerone phosphate. sn-Glycerol 3-phosphate + FAD <=> Glycerone phosphate + FADH2 (R00848, EC 1.1.5.3). Catalysed by glycerol-3-phosphate dehydrogenase: glpD (BCS7_19680), BCS7_19770; glycerol-3-phosphate dehydrogenase subunit B: BCS7_19765; glycerol-3-phosphate dehydrogenase subunit C: glpC (BCS7_19760).
* sn-Glycerol 3-phosphate <=> 1-Acyl-sn-glycerol 3-phosphate. sn-Glycerol 3-phosphate + Acyl-CoA <=> 1-Acyl-sn-glycerol 3-phosphate + CoA (R00851, EC 2.3.1.15). Catalysed by glycerol-3-phosphate O-acyltransferase: BCS7_02615.
* sn-Glycerol 3-phosphate <=> 1-Acyl-sn-glycerol 3-phosphate. Acyl phosphate + sn-Glycerol 3-phosphate <=> 1-Acyl-sn-glycerol 3-phosphate + Orthophosphate (R12241, EC 2.3.1.275). Catalysed by acyl phosphate:glycerol-3-phosphate acyltransferase: BCS7_17200.
* D-Ribulose 5-phosphate <=> D-Xylulose 5-phosphate (R01529, EC 5.1.3.1). Catalysed by ribulose-phosphate 3-epimerase: BCS7_19365.
* 2-Polyprenyl-6-methoxyphenol <=> 2-Polyprenyl-6-methoxy-1,4-benzoquinone. 2-Polyprenyl-6-methoxyphenol + Oxygen <=> 2-Polyprenyl-6-methoxy-1,4-benzoquinone + H2O (R08773, EC 1.14.13.-). Catalysed by 2-octaprenyl-6-methoxyphenol hydroxylase: BCS7_02365.
* 2-Polyprenyl-6-methoxy-1,4-benzoquinone <=> 2-Polyprenyl-3-methyl-6-methoxy-1,4-benzoquinone. 2-Polyprenyl-6-methoxy-1,4-benzoquinone + S-Adenosyl-L-methionine <=> 2-Polyprenyl-3-methyl-6-methoxy-1,4-benzoquinone + S-Adenosyl-L-homocysteine (R08774). Catalysed by demethylmenaquinone methyltransferase / 2-methoxy-6-polyprenyl-1,4-benzoquinol methylase: ubiE.
* 2-Polyprenyl-3-methyl-6-methoxy-1,4-benzoquinone <=> 2-Polyprenyl-3-methyl-5-hydroxy-6-methoxy-1,4-benzoquinone. 2-Polyprenyl-3-methyl-6-methoxy-1,4-benzoquinone + Reduced acceptor + Oxygen <=> 2-Polyprenyl-3-methyl-5-hydroxy-6-methoxy-1,4-benzoquinone + Acceptor + H2O (R08775, EC 1.14.13.-). Catalysed by 3-demethoxyubiquinol 3-hydroxylase: ubiF.
* D-Fructose 6-phosphate <=> D-Fructose 1,6-bisphosphate. ATP + D-Fructose 6-phosphate <=> ADP + D-Fructose 1,6-bisphosphate (R00756, EC 2.7.1.11). Catalysed by 6-phosphofructokinase 1: BCS7_10100, BCS7_20545.
* D-Fructose 1,6-bisphosphate <=> Glycerone phosphate + D-Glyceraldehyde 3-phosphate (R01068, EC 4.1.2.13). Catalysed by fructose-bisphosphate aldolase, class II: BCS7_18455.
* D-Glyceraldehyde 3-phosphate <=> Glycerone phosphate (R01015, EC 5.3.1.1). Catalysed by triosephosphate isomerase (TIM): BCS7_20415.
* D-Glyceraldehyde 3-phosphate <=> 3-Phospho-D-glyceroyl phosphate. D-Glyceraldehyde 3-phosphate + Orthophosphate + NAD+ <=> 3-Phospho-D-glyceroyl phosphate + NADH + H+ (R01061, EC 1.2.1.12). Catalysed by glyceraldehyde 3-phosphate dehydrogenase (phosphorylating): BCS7_10145.
* D-Glyceraldehyde 3-phosphate + D-Fructose 6-phosphate <=> D-Erythrose 4-phosphate + D-Xylulose 5-phosphate. D-Fructose 6-phosphate + D-Glyceraldehyde 3-phosphate <=> D-Erythrose 4-phosphate + D-Xylulose 5-phosphate (R01067, EC 2.2.1.1). Catalysed by transketolase: BCS7_03795, BCS7_16440, BCS7_18470.
* D-Glyceraldehyde 3-phosphate + Sedoheptulose 7-phosphate <=> D-Xylulose 5-phosphate + D-Ribose 5-phosphate. Sedoheptulose 7-phosphate + D-Glyceraldehyde 3-phosphate <=> D-Ribose 5-phosphate + D-Xylulose 5-phosphate (R01641, EC 2.2.1.1). Catalysed by transketolase: BCS7_03795, BCS7_16440, BCS7_18470.
* D-Ribose 5-phosphate <=> 5-Phospho-alpha-D-ribose 1-diphosphate. ATP + D-Ribose 5-phosphate <=> AMP + 5-Phospho-alpha-D-ribose 1-diphosphate (R01049, EC 2.7.6.1). Catalysed by ribose-phosphate pyrophosphokinase: BCS7_10810.
* D-Ribose 5-phosphate <=> D-Ribulose 5-phosphate (R01056, EC 5.3.1.6). Catalysed by ribose 5-phosphate isomerase A: BCS7_18430; ribose 5-phosphate isomerase B: BCS7_03805.
* D-Glyceraldehyde 3-phosphate + Sedoheptulose 7-phosphate <=> D-Erythrose 4-phosphate + D-Fructose 6-phosphate. Sedoheptulose 7-phosphate + D-Glyceraldehyde 3-phosphate <=> D-Erythrose 4-phosphate + D-Fructose 6-phosphate (R08575, EC 2.2.1.2). Catalysed by transaldolase: BCS7_03800, BCS7_16435, BCS7_18340.
* D-Fructose 6-phosphate <=> D-Fructose 1,6-bisphosphate. D-Fructose 1,6-bisphosphate + H2O <=> D-Fructose 6-phosphate + Orthophosphate (R00762, EC 3.1.3.11). Catalysed by fructose-1,6-bisphosphatase II: BCS7_20395; fructose-1,6-bisphosphatase I: BCS7_18530.
* 2-Oxoadipate <=> Glutaryl-CoA. 2-Oxoadipate + CoA + NAD+ <=> Glutaryl-CoA + CO2 + NADH + H+ (R01933, EC 1.2.1.-). Catalysed by dihydrolipoyl dehydrogenase: BCS7_17865; 2-oxoglutarate dehydrogenase E2 component (dihydrolipoamide succinyltransferase): BCS7_06365.
* Indole <=> L-Tryptophan. L-Serine + Indole <=> L-Tryptophan + H2O (R00674, EC 4.2.1.20). Catalysed by tryptophan synthase alpha chain: BCS7_10320; tryptophan synthase beta chain: BCS7_10325.
* S-Adenosyl-L-methionine <=> S-Adenosylmethioninamine. S-Adenosyl-L-methionine + H+ <=> S-Adenosylmethioninamine + CO2 (R00178, EC 4.1.1.50). Catalysed by S-adenosylmethionine decarboxylase: BCS7_15870.
* Urea <=> Urea-1-carboxylate. ATP + Urea + HCO3- <=> ADP + Orthophosphate + Urea-1-carboxylate (R00774, EC 6.3.4.6). Catalysed by urea/guanidine carboxylase: BCS7_10990.
* L-Arginine <=> Agmatine. L-Arginine <=> Agmatine + CO2 (R00566, EC 4.1.1.19). Catalysed by arginine decarboxylase: BCS7_18490.
* Agmatine <=> N-Carbamoylputrescine. Agmatine + H2O <=> N-Carbamoylputrescine + Ammonia (R01416, EC 3.5.3.12). Catalysed by agmatine deiminase: BCS7_20420.
* Prephenate <=> 3-(4-Hydroxyphenyl)pyruvate. Prephenate + NAD+ <=> 3-(4-Hydroxyphenyl)pyruvate + CO2 + NADH + H+ (R01728, EC 1.3.1.12). Catalysed by chorismate mutase / prephenate dehydrogenase: tyrA.
* Isocitrate <=> Oxalosuccinate. Isocitrate + NADP+ <=> Oxalosuccinate + NADPH + H+ (R01899, EC 1.1.1.42). Catalysed by isocitrate dehydrogenase: BCS7_09665.
* Oxalosuccinate <=> 2-Oxoglutarate. Oxalosuccinate <=> 2-Oxoglutarate + CO2 (R00268, EC 1.1.1.42). Catalysed by isocitrate dehydrogenase: BCS7_09665.
* (S)-Malate <=> Oxaloacetate. (S)-Malate + Quinone <=> Oxaloacetate + Hydroquinone (R00361, EC 1.1.5.4). Catalysed by malate dehydrogenase (quinone): BCS7_14445.
* (S)-Malate <=> Fumarate. (S)-Malate <=> Fumarate + H2O (R01082, EC 4.2.1.2). Catalysed by fumarate hydratase, class I: BCS7_04005; fumarate hydratase, class II: fumC (BCS7_10495).
* D-Glucose 1-phosphate <=> alpha-D-Glucose 6-phosphate (R00959, EC 5.4.2.2). Catalysed by phosphoglucomutase: BCS7_06245.
* alpha-D-Glucose 6-phosphate <=> beta-D-Glucose 6-phosphate (R02739, EC 5.1.3.15, 5.3.1.9). Catalysed by glucose-6-phosphate 1-epimerase: BCS7_10140; glucose-6-phosphate isomerase: pgi (BCS7_18775).
* beta-D-Glucose 6-phosphate <=> D-Glucono-1,5-lactone 6-phosphate. beta-D-Glucose 6-phosphate + NADP+ <=> D-Glucono-1,5-lactone 6-phosphate + NADPH + H+ (R02736, EC 1.1.1.363, 1.1.1.49). Catalysed by glucose-6-phosphate 1-dehydrogenase: BCS7_09175.
* D-Glucono-1,5-lactone 6-phosphate <=> 6-Phospho-D-gluconate. D-Glucono-1,5-lactone 6-phosphate + H2O <=> 6-Phospho-D-gluconate (R02035, EC 3.1.1.31). Catalysed by 6-phosphogluconolactonase: BCS7_06580, BCS7_16755.
* 6-Phospho-D-gluconate <=> D-Ribulose 5-phosphate. 6-Phospho-D-gluconate + NADP+ <=> D-Ribulose 5-phosphate + CO2 + NADPH + H+ (R01528, EC 1.1.1.44). Catalysed by 6-phosphogluconate dehydrogenase: BCS7_06735.
* 6-Phospho-D-gluconate <=> D-Ribulose 5-phosphate. 6-Phospho-D-gluconate + NAD+ <=> D-Ribulose 5-phosphate + CO2 + NADH + H+ (R10221, EC 1.1.1.343). Catalysed by 6-phosphogluconate dehydrogenase: BCS7_06735.
* beta-D-Glucose 6-phosphate <=> D-Glucono-1,5-lactone 6-phosphate. beta-D-Glucose 6-phosphate + NAD+ <=> D-Glucono-1,5-lactone 6-phosphate + NADH + H+ (R10907, EC 1.1.1.363). Catalysed by glucose-6-phosphate 1-dehydrogenase: BCS7_09175.
* alpha-D-Glucose 6-phosphate <=> beta-D-Fructose 6-phosphate (R02740, EC 5.3.1.9). Catalysed by glucose-6-phosphate isomerase: pgi.
* alpha-D-Glucose 6-phosphate <=> D-Fructose 6-phosphate (R13199, EC 5.3.1.9). Catalysed by glucose-6-phosphate isomerase: pgi.
* D-Glucose 1-phosphate <=> D-Glucose 6-phosphate (R08639, EC 5.4.2.2). Catalysed by phosphoglucomutase: BCS7_06245.
* D-Gluconic acid <=> 6-Phospho-D-gluconate. ATP + D-Gluconic acid <=> ADP + 6-Phospho-D-gluconate (R01737, EC 2.7.1.12). Catalysed by gluconokinase: idnK (BCS7_19745).
* D-Glucose 6-phosphate <=> D-Fructose 6-phosphate (R00771, EC 5.3.1.9). Catalysed by glucose-6-phosphate isomerase: pgi.
* 1D-myo-Inositol 3-phosphate <=> myo-Inositol. 1D-myo-Inositol 3-phosphate + H2O <=> myo-Inositol + Orthophosphate (R01187, EC 3.1.3.25). Catalysed by myo-inositol-1(or 4)-monophosphatase: BCS7_15375.
* myo-Inositol <=> 2,4,6/3,5-Pentahydroxycyclohexanone. myo-Inositol + NAD+ <=> 2,4,6/3,5-Pentahydroxycyclohexanone + NADH + H+ (R01183, EC 1.1.1.18). Catalysed by myo-inositol 2-dehydrogenase / D-chiro-inositol 1-dehydrogenase: BCS7_06805.
* Starch <=> D-Glucose 1-phosphate. Starch + Orthophosphate <=> Amylose + D-Glucose 1-phosphate (R02111, EC 2.4.1.1). Catalysed by 4-alpha-glucanotransferase: malQ (BCS7_19610).
* L-Homoserine <=> O-Succinyl-L-homoserine. Succinyl-CoA + L-Homoserine <=> CoA + O-Succinyl-L-homoserine (R01777, EC 2.3.1.46). Catalysed by homoserine O-acetyltransferase/O-succinyltransferase: BCS7_01985; homoserine O-succinyltransferase/O-acetyltransferase: BCS7_18830.
* O-Succinyl-L-homoserine <=> Succinate + L-Cystathionine. O-Succinyl-L-homoserine + L-Cysteine <=> L-Cystathionine + Succinate (R03260, EC 2.5.1.48). Catalysed by cystathionine gamma-synthase: BCS7_20310.
* Succinate <=> Fumarate. Succinate + NAD+ <=> Fumarate + NADH + H+ (R00402, EC 1.3.1.6). Catalysed by fumarate reductase (NADH): BCS7_11830.
* Succinate <=> Succinyl-CoA. ATP + Succinate + CoA <=> ADP + Orthophosphate + Succinyl-CoA (R00405, EC 6.2.1.5). Catalysed by succinyl-CoA synthetase alpha subunit: BCS7_06375; succinyl-CoA synthetase beta subunit: sucC (BCS7_06370).
* Succinate <=> Fumarate. Quinone + Succinate <=> Hydroquinone + Fumarate (R02164, EC 1.3.5.1). Catalysed by succinate dehydrogenase flavoprotein subunit: sdhA (BCS7_06350); succinate dehydrogenase iron-sulfur subunit: sdhB (BCS7_06355); succinate dehydrogenase cytochrome b subunit: BCS7_06340; succinate dehydrogenase membrane anchor subunit: sdhD (BCS7_06345); succinate dehydrogenase flavoprotein subunit: BCS7_18725; succinate dehydrogenase iron-sulfur subunit: BCS7_18730; succinate dehydrogenase subunit C: BCS7_18735; succinate dehydrogenase subunit D: BCS7_18740.
* L-Threonine <=> 2-Oxobutanoate. L-Threonine <=> 2-Oxobutanoate + Ammonia (R00996, EC 4.3.1.19). Catalysed by threonine dehydratase: BCS7_07255, BCS7_20140.
* Fe-coproporphyrin III <=> Coproporphyrin III. Fe-coproporphyrin III + 2 H+ <=> Coproporphyrin III + Fe2+ (R11329, EC 4.99.1.9). Catalysed by protoporphyrin/coproporphyrin ferrochelatase: BCS7_05630.
* Aminofructose 6-phosphate <=> Iminoerythrose 4-phosphate. Aminofructose 6-phosphate + D-Ribose 5-phosphate <=> Iminoerythrose 4-phosphate + Sedoheptulose 7-phosphate (R06590, EC 2.2.1.1). Catalysed by transketolase: BCS7_03795, BCS7_16440, BCS7_18470.
* AMP <=> ADP. ATP + AMP <=> 2 ADP (R00127, EC 2.7.4.3). Catalysed by adenylate kinase: adk (BCS7_05625).
* IMP <=> 1-(5'-Phosphoribosyl)-5-formamido-4-imidazolecarboxamide. IMP + H2O <=> 1-(5'-Phosphoribosyl)-5-formamido-4-imidazolecarboxamide (R01127, EC 3.5.4.10). Catalysed by phosphoribosylaminoimidazolecarboxamide formyltransferase / IMP cyclohydrolase: purH (BCS7_01060).
* Xanthosine 5'-phosphate <=> Xanthine. Xanthosine 5'-phosphate + Diphosphate <=> Xanthine + 5-Phospho-alpha-D-ribose 1-diphosphate (R02142, EC 2.4.2.22, 2.4.2.8). Catalysed by hypoxanthine phosphoribosyltransferase: BCS7_15840; xanthine phosphoribosyltransferase: BCS7_16520.
* Xanthosine 5'-phosphate <=> Xanthosine. Xanthosine 5'-phosphate + H2O <=> Xanthosine + Orthophosphate (R02719, EC 3.1.3.5). Catalysed by 5'-nucleotidase / UDP-sugar diphosphatase: ushA (BCS7_05640).
* Xanthosine <=> Xanthine. Xanthosine + Orthophosphate <=> Xanthine + alpha-D-Ribose 1-phosphate (R02297, EC 2.4.2.1). Catalysed by purine-nucleoside phosphorylase: deoD (BCS7_03085); purine/pyrimidine-nucleoside phosphorylase: BCS7_05245.
* L-Asparagine <=> L-Aspartate. ATP + L-Aspartate + Ammonia <=> AMP + Diphosphate + L-Asparagine (R00483, EC 6.3.1.1). Catalysed by aspartate--ammonia ligase: BCS7_21450.
* L-Asparagine <=> L-Aspartate. L-Asparagine + H2O <=> L-Aspartate + Ammonia (R00485, EC 3.5.1.1). Catalysed by L-asparaginase: BCS7_05235, ansA (BCS7_10165); L-asparaginase / beta-aspartyl-peptidase: BCS7_00475.
* Sulfate <=> Adenylyl sulfate. ATP + Sulfate <=> Diphosphate + Adenylyl sulfate (R00529, EC 2.7.7.4). Catalysed by sulfate adenylyltransferase subunit 1: cysN (BCS7_16955); sulfate adenylyltransferase subunit 2: BCS7_16960.
* L-Asparagine <=> L-Aspartate. ATP + L-Aspartate + L-Glutamine + H2O <=> AMP + Diphosphate + L-Asparagine + L-Glutamate (R00578, EC 6.3.5.4). Catalysed by asparagine synthase (glutamine-hydrolysing): asnB (BCS7_06185).
* N-Acetylornithine <=> L-Ornithine. N-Acetylornithine + H2O <=> Acetate + L-Ornithine (R00669, EC 3.5.1.16). Catalysed by acetylornithine deacetylase: BCS7_00755.
* Ethanol <=> Acetaldehyde. Ethanol + NADP+ <=> Acetaldehyde + NADPH + H+ (R00746, EC 1.1.1.2). Catalysed by alcohol/geraniol dehydrogenase (NADP+): BCS7_15155; alcohol dehydrogenase (NADP+): BCS7_18635.
* Ethanol <=> Acetaldehyde. Ethanol + NAD+ <=> Acetaldehyde + NADH + H+ (R00754, EC 1.1.1.1). Catalysed by S-(hydroxymethyl)glutathione dehydrogenase / alcohol dehydrogenase: BCS7_08340; acetaldehyde dehydrogenase / alcohol dehydrogenase: BCS7_10235; alcohol dehydrogenase, propanol-preferring: adhP (BCS7_15165), adhP (BCS7_16980).
* 5-Phosphoribosylamine <=> 5-Phospho-alpha-D-ribose 1-diphosphate. 5-Phosphoribosylamine + Diphosphate + L-Glutamate <=> L-Glutamine + 5-Phospho-alpha-D-ribose 1-diphosphate + H2O (R01072, EC 2.4.2.14). Catalysed by amidophosphoribosyltransferase: BCS7_14260.
* L-Leucine <=> 4-Methyl-2-oxopentanoate. L-Leucine + 2-Oxoglutarate <=> 4-Methyl-2-oxopentanoate + L-Glutamate (R01090, EC 2.6.1.42). Catalysed by branched-chain amino acid aminotransferase: BCS7_13830, BCS7_20150.
* Phenyllactate <=> Phenylpyruvate. Phenyllactate + NAD+ <=> Phenylpyruvate + NADH + H+ (R01370, EC 1.1.1.237). Catalysed by hydroxycarboxylate dehydrogenase B: BCS7_07065.
* Phenyllactate <=> Phenylpyruvate. Phenyllactate + NADP+ <=> Phenylpyruvate + NADPH + H+ (R01371, EC 1.1.1.237). Catalysed by hydroxycarboxylate dehydrogenase B: BCS7_07065.
* alpha-D-Glucose <=> beta-D-Glucose (R01602, EC 5.1.3.3). Catalysed by aldose 1-epimerase: galM (BCS7_06505).
* Apo-[acyl-carrier protein] <=> Acyl-carrier protein. CoA + Apo-[acyl-carrier protein] <=> Adenosine 3',5'-bisphosphate + Acyl-carrier protein (R01625, EC 2.7.8.7). Catalysed by holo-[acyl-carrier protein] synthase: acpS (BCS7_15540); enterobactin synthetase component D / holo-[acyl-carrier protein] synthase: BCS7_02440, BCS7_13535.
* (S)-3-Hydroxybutanoyl-CoA <=> Acetoacetyl-CoA. (S)-3-Hydroxybutanoyl-CoA + NAD+ <=> Acetoacetyl-CoA + NADH + H+ (R01975, EC 1.1.1.35). Catalysed by 3-hydroxyacyl-CoA dehydrogenase / enoyl-CoA hydratase / 3-hydroxybutyryl-CoA epimerase: fadJ (BCS7_14395); 3-hydroxyacyl-CoA dehydrogenase / enoyl-CoA hydratase / 3-hydroxybutyryl-CoA epimerase / enoyl-CoA isomerase: fadB (BCS7_00840).
* N-Acetylornithine <=> N-Acetyl-L-glutamate 5-semialdehyde. N-Acetylornithine + 2-Oxoglutarate <=> N-Acetyl-L-glutamate 5-semialdehyde + L-Glutamate (R02283, EC 2.6.1.11). Catalysed by acetylornithine/N-succinyldiaminopimelate aminotransferase: argD (BCS7_19220).
* Prunasin <=> Mandelonitrile. Prunasin + H2O <=> Mandelonitrile + D-Glucose (R02558, EC 3.2.1.21). Catalysed by beta-glucosidase: BCS7_07755.
* (R,R)-Butane-2,3-diol <=> (R)-Acetoin. (R,R)-Butane-2,3-diol + NAD+ <=> (R)-Acetoin + NADH + H+ (R02946, EC 1.1.1.4). Catalysed by meso-butanediol dehydrogenase / (S,S)-butanediol dehydrogenase / diacetyl reductase: BCS7_01530.
* Prunasin <=> Amygdalin. Prunasin + D-Glucose <=> Amygdalin + H2O (R02985, EC 3.2.1.21). Catalysed by beta-glucosidase: BCS7_07755.
* (S)-3-Hydroxybutanoyl-CoA <=> Crotonoyl-CoA. (S)-3-Hydroxybutanoyl-CoA <=> Crotonoyl-CoA + H2O (R03026, EC 4.2.1.17). Catalysed by 3-hydroxyacyl-CoA dehydrogenase / enoyl-CoA hydratase / 3-hydroxybutyryl-CoA epimerase: fadJ; 3-hydroxyacyl-CoA dehydrogenase / enoyl-CoA hydratase / 3-hydroxybutyryl-CoA epimerase / enoyl-CoA isomerase: fadB.
* (R)-3-(4-Hydroxyphenyl)lactate <=> 3-(4-Hydroxyphenyl)pyruvate. (R)-3-(4-Hydroxyphenyl)lactate + NAD+ <=> 3-(4-Hydroxyphenyl)pyruvate + NADH + H+ (R03337, EC 1.1.1.237). Catalysed by hydroxycarboxylate dehydrogenase B: BCS7_07065.
* (R)-3-(4-Hydroxyphenyl)lactate <=> 3-(4-Hydroxyphenyl)pyruvate. (R)-3-(4-Hydroxyphenyl)lactate + NADP+ <=> 3-(4-Hydroxyphenyl)pyruvate + NADPH + H+ (R03339, EC 1.1.1.237). Catalysed by hydroxycarboxylate dehydrogenase B: BCS7_07065.
* (S,S)-Butane-2,3-diol <=> (S)-Acetoin. (S,S)-Butane-2,3-diol + NAD+ <=> (S)-Acetoin + NADH + H+ (R03707, EC 1.1.1.76). Catalysed by meso-butanediol dehydrogenase / (S,S)-butanediol dehydrogenase / diacetyl reductase: BCS7_01530.
* 5-Phosphoribosylamine <=> 5'-Phosphoribosylglycinamide. ATP + 5-Phosphoribosylamine + Glycine <=> ADP + Orthophosphate + 5'-Phosphoribosylglycinamide (R04144, EC 6.3.4.13). Catalysed by phosphoribosylamine---glycine ligase: BCS7_01055.
* 5'-Phosphoribosylglycinamide <=> 5'-Phosphoribosyl-N-formylglycinamide. 10-Formyltetrahydrofolate + 5'-Phosphoribosylglycinamide <=> Tetrahydrofolate + 5'-Phosphoribosyl-N-formylglycinamide (R04325, EC 2.1.2.2). Catalysed by phosphoribosylglycinamide formyltransferase 1: purN (BCS7_05835).
* 5'-Phosphoribosyl-N-formylglycinamide <=> 2-(Formamido)-N1-(5'-phosphoribosyl)acetamidine. ATP + 5'-Phosphoribosyl-N-formylglycinamide + L-Glutamine + H2O <=> ADP + Orthophosphate + 2-(Formamido)-N1-(5'-phosphoribosyl)acetamidine + L-Glutamate (R04463, EC 6.3.5.3). Catalysed by phosphoribosylformylglycinamidine synthase: BCS7_15465.
* 2-(Formamido)-N1-(5'-phosphoribosyl)acetamidine <=> Aminoimidazole ribotide. ATP + 2-(Formamido)-N1-(5'-phosphoribosyl)acetamidine <=> ADP + Orthophosphate + Aminoimidazole ribotide (R04208, EC 6.3.3.1). Catalysed by phosphoribosylformylglycinamidine cyclo-ligase: BCS7_05840.
* Aminoimidazole ribotide <=> 5-Carboxyamino-1-(5-phospho-D-ribosyl)imidazole. ATP + Aminoimidazole ribotide + HCO3- <=> ADP + Orthophosphate + 5-Carboxyamino-1-(5-phospho-D-ribosyl)imidazole (R07404, EC 6.3.4.18). Catalysed by 5-(carboxyamino)imidazole ribonucleotide synthase: BCS7_14950.
* 5-Carboxyamino-1-(5-phospho-D-ribosyl)imidazole <=> 1-(5-Phospho-D-ribosyl)-5-amino-4-imidazolecarboxylate (R07405, EC 5.4.99.18). Catalysed by 5-(carboxyamino)imidazole ribonucleotide mutase: purE (BCS7_14945).
* 1-(5-Phospho-D-ribosyl)-5-amino-4-imidazolecarboxylate <=> 1-(5'-Phosphoribosyl)-5-amino-4-(N-succinocarboxamide)-imidazole. ATP + 1-(5-Phospho-D-ribosyl)-5-amino-4-imidazolecarboxylate + L-Aspartate <=> ADP + Orthophosphate + 1-(5'-Phosphoribosyl)-5-amino-4-(N-succinocarboxamide)-imidazole (R04591, EC 6.3.2.6). Catalysed by phosphoribosylaminoimidazole-succinocarboxamide synthase: BCS7_05900.
* 1-(5'-Phosphoribosyl)-5-amino-4-(N-succinocarboxamide)-imidazole <=> 1-(5'-Phosphoribosyl)-5-amino-4-imidazolecarboxamide. 1-(5'-Phosphoribosyl)-5-amino-4-(N-succinocarboxamide)-imidazole <=> Fumarate + 1-(5'-Phosphoribosyl)-5-amino-4-imidazolecarboxamide (R04559, EC 4.3.2.2). Catalysed by adenylosuccinate lyase: BCS7_09640.
* 1-(5'-Phosphoribosyl)-5-amino-4-imidazolecarboxamide <=> 1-(5'-Phosphoribosyl)-5-formamido-4-imidazolecarboxamide. 10-Formyltetrahydrofolate + 1-(5'-Phosphoribosyl)-5-amino-4-imidazolecarboxamide <=> Tetrahydrofolate + 1-(5'-Phosphoribosyl)-5-formamido-4-imidazolecarboxamide (R04560, EC 2.1.2.3). Catalysed by phosphoribosylaminoimidazolecarboxamide formyltransferase / IMP cyclohydrolase: purH.
* 5'-Phosphoribosylglycinamide <=> 5'-Phosphoribosyl-N-formylglycinamide. Formate + ATP + 5'-Phosphoribosylglycinamide <=> ADP + Orthophosphate + 5'-Phosphoribosyl-N-formylglycinamide (R06974, EC 6.3.1.21). Catalysed by phosphoribosylglycinamide formyltransferase 2: BCS7_09185.
* (2S,3S)-3-Hydroxy-2-methylbutanoyl-CoA <=> 2-Methylacetoacetyl-CoA. (2S,3S)-3-Hydroxy-2-methylbutanoyl-CoA + NAD+ <=> 2-Methylacetoacetyl-CoA + NADH + H+ (R04203, EC 1.1.1.35). Catalysed by 3-hydroxyacyl-CoA dehydrogenase / enoyl-CoA hydratase / 3-hydroxybutyryl-CoA epimerase: fadJ; 3-hydroxyacyl-CoA dehydrogenase / enoyl-CoA hydratase / 3-hydroxybutyryl-CoA epimerase / enoyl-CoA isomerase: fadB.
* (2S,3S)-3-Hydroxy-2-methylbutanoyl-CoA <=> 2-Methylbut-2-enoyl-CoA. (2S,3S)-3-Hydroxy-2-methylbutanoyl-CoA <=> 2-Methylbut-2-enoyl-CoA + H2O (R04204, EC 4.2.1.17). Catalysed by 3-hydroxyacyl-CoA dehydrogenase / enoyl-CoA hydratase / 3-hydroxybutyryl-CoA epimerase: fadJ; 3-hydroxyacyl-CoA dehydrogenase / enoyl-CoA hydratase / 3-hydroxybutyryl-CoA epimerase / enoyl-CoA isomerase: fadB.
* 2-Octaprenyl-6-methoxy-1,4-benzoquinone <=> 2-Octaprenyl-3-methyl-6-methoxy-1,4-benzoquinone. 2-Octaprenyl-6-methoxy-1,4-benzoquinone + S-Adenosyl-L-methionine <=> 2-Octaprenyl-3-methyl-6-methoxy-1,4-benzoquinone + S-Adenosyl-L-homocysteine (R04990). Catalysed by demethylmenaquinone methyltransferase / 2-methoxy-6-polyprenyl-1,4-benzoquinol methylase: ubiE.
* 2-Octaprenyl-3-methyl-5-hydroxy-6-methoxy-1,4-benzoquinone <=> Ubiquinone-8. 2-Octaprenyl-3-methyl-5-hydroxy-6-methoxy-1,4-benzoquinone + S-Adenosyl-L-methionine <=> Ubiquinone-8 + S-Adenosyl-L-homocysteine (R05614, EC 2.1.1.64). Catalysed by 2-polyprenyl-6-hydroxyphenyl methylase / 3-demethylubiquinone-9 3-methyltransferase: BCS7_05725.
* meso-2,3-Butanediol <=> (R)-Acetoin. meso-2,3-Butanediol + NAD+ <=> (R)-Acetoin + NADH + H+ (R10505, EC 1.1.1.-). Catalysed by meso-butanediol dehydrogenase / (S,S)-butanediol dehydrogenase / diacetyl reductase: BCS7_01530.
* Tabtoxinine-beta-lactam <=> N1-Acetyl-tabtoxinine-beta-lactam. Acetyl-CoA + Tabtoxinine-beta-lactam <=> CoA + N1-Acetyl-tabtoxinine-beta-lactam (R10893, EC 2.3.1.-). Catalysed by acetyltransferase: BCS7_00905.
* Links Sinigrin and Sinigrin-6-phosphate. Sinigrin + Protein N(pi)-phospho-L-histidine <=> Sinigrin-6-phosphate + Protein histidine (R13791, EC 2.7.1.-). Catalysed by beta-glucoside PTS system EIICBA component: BCS7_00740, BCS7_02765, BCS7_03790, BCS7_06870, BCS7_12235.
* UDP-glucose <=> D-Glucose 1-phosphate. UTP + D-Glucose 1-phosphate <=> Diphosphate + UDP-glucose (R00289, EC 2.7.7.9). Catalysed by UTP--glucose-1-phosphate uridylyltransferase: BCS7_06730, BCS7_10220.
* D-Fructose <=> D-Fructose 6-phosphate. ATP + D-Fructose <=> ADP + D-Fructose 6-phosphate (R00760, EC 2.7.1.4). Catalysed by fructokinase: BCS7_05265.
* Sucrose <=> D-Fructose. Sucrose + H2O <=> D-Fructose + D-Glucose (R00801, EC 3.2.1.26). Catalysed by beta-fructofuranosidase: BCS7_01805, BCS7_17625.
* Enzyme N6-(dihydrolipoyl)lysine + NAD+ <=> Enzyme N6-(lipoyl)lysine + NADH + H+ (R07618, EC 1.8.1.4). Catalysed by dihydrolipoyl dehydrogenase: BCS7_17865.
* Sinigrin-6-phosphate + H2O <=> Allyl isothiocyanate + Sulfate + D-Glucose 6-phosphate (R13792, EC 3.2.1.86). Catalysed by 6-phospho-beta-glucosidase: BCS7_00060, BCS7_02775, BCS7_03785, BCS7_06865, BCS7_07280, BCS7_17445, BCS7_21080.

## Other genes on the map
* BCS7_19630: thiosulfate sulfurtransferase GlpE [K02439; EC 2.8.1.1]
* BCS7_12565: phosphate acyltransferase [K03621; EC 2.3.1.274]
* BCS7_20425: carbon-nitrogen hydrolase [K12251; EC 3.5.1.53]
* BCS7_14800: pyoverdine biosynthesis protein PvcB [K22874; EC 1.14.20.9, 1.14.20.10]
* BCS7_16165: Pyoverdine biosynthesis protein [K22874; EC 1.14.20.9, 1.14.20.10]
* BCS7_16170: paerucumarin biosynthesis protein PvcA [K22952; EC 4.1.99.24]
* BCS7_03055: SCP-2 sterol transfer family protein [K24843]

## Modules complete in this genome
* Valine/isoleucine biosynthesis, pyruvate => valine / 2-oxobutanoate => isoleucine (M00019)
* Cysteine biosynthesis, serine => cysteine (M00021)
* Shikimate pathway, phosphoenolpyruvate + erythrose-4P => chorismate (M00022)
* Phenylalanine biosynthesis, chorismate => phenylpyruvate => phenylalanine (M00024)
* Riboflavin biosynthesis, plants and bacteria, GTP => riboflavin/FMN/FAD (M00125)
* Histidine biosynthesis, PRPP => histidine (M00026)
* Glyoxylate cycle (M00012)
* Menaquinone biosynthesis, chorismate (+ polyprenyl-PP) => menaquinol (M00116)
* Ubiquinone biosynthesis, prokaryotes, chorismate (+ polyprenyl-PP) => ubiquinol (M00117)
* Pantothenate biosynthesis, valine/L-aspartate => pantothenate (M00119)
* Threonine biosynthesis, aspartate => homoserine => threonine (M00018)
* Leucine biosynthesis, 2-oxoisovalerate => 2-oxoisocaproate (M00432)
* Siroheme biosynthesis, glutamyl-tRNA => siroheme (M00846)
* dTDP-L-Rha biosynthesis, Glc-1P => dTDP-L-Rha (M00793)
* Ubiquinone biosynthesis, O2-independent, prokaryotes, chorismate (+ polyprenyl-PP) => ubiquinol (M00989)
